# Metabolic pathways - Curtobacterium aetherium (part 1 of 3)
KEGG pathway cuf01100
Organism: Curtobacterium aetherium (Prokaryotes > Bacteria > Actinomycetota > Curtobacterium)
The steps and any description are KEGG's general ones. This genome's genes are matched to them by orthology.
Only part of this genome's gene assignments is listed here.
Class: Pathway map

[Valine/isoleucine biosynthesis, pyruvate => valine / 2-oxobutanoate => isoleucine (module M00019, complete in this genome)]
1) Pyruvate <=> (S)-2-Acetolactate. (S)-2-Acetolactate + CO2 <=> 2 Pyruvate (R00226, EC 2.2.1.6). Catalysed by acetolactate synthase I/III small subunit: ilvN (KM842_03395).
2) (S)-2-Acetolactate <=> 3-Hydroxy-3-methyl-2-oxobutanoic acid (R05071, EC 1.1.1.86). Catalysed by ketol-acid reductoisomerase: ilvC (KM842_03400).
3) 3-Hydroxy-3-methyl-2-oxobutanoic acid => (R)-2,3-Dihydroxy-3-methylbutanoate. (R)-2,3-Dihydroxy-3-methylbutanoate + NADP+ <=> 3-Hydroxy-3-methyl-2-oxobutanoic acid + NADPH + H+ (R04440, EC 1.1.1.86). Catalysed by ketol-acid reductoisomerase: ilvC.
- Alternative to steps 2-3: (S)-2-Acetolactate => (R)-2,3-Dihydroxy-3-methylbutanoate. (R)-2,3-Dihydroxy-3-methylbutanoate + NADP+ <=> (S)-2-Acetolactate + NADPH + H+ (R04439, EC 1.1.1.86). Catalysed by ketol-acid reductoisomerase: ilvC.
4) (R)-2,3-Dihydroxy-3-methylbutanoate <=> 3-Methyl-2-oxobutanoic acid. (R)-2,3-Dihydroxy-3-methylbutanoate <=> 3-Methyl-2-oxobutanoic acid + H2O (R04441, EC 4.2.1.9). Catalysed by dihydroxy-acid dehydratase: ilvD (KM842_03385).
5) 3-Methyl-2-oxobutanoic acid <=> L-Valine. Reaction R01214.
6) New starting compound: 2-Oxobutanoate <=> (S)-2-Aceto-2-hydroxybutanoate. Pyruvate + 2-Oxobutanoate <=> (S)-2-Aceto-2-hydroxybutanoate + CO2 (R08648, EC 2.2.1.6). Catalysed by acetolactate synthase I/III small subunit: ilvN.
7) (S)-2-Aceto-2-hydroxybutanoate <=> (R)-3-Hydroxy-3-methyl-2-oxopentanoate (R05069, EC 1.1.1.86). Catalysed by ketol-acid reductoisomerase: ilvC.
8) (R)-3-Hydroxy-3-methyl-2-oxopentanoate => (R)-2,3-Dihydroxy-3-methylpentanoate. (R)-2,3-Dihydroxy-3-methylpentanoate + NADP+ <=> (R)-3-Hydroxy-3-methyl-2-oxopentanoate + NADPH + H+ (R05068, EC 1.1.1.86). Catalysed by ketol-acid reductoisomerase: ilvC.
9) (R)-2,3-Dihydroxy-3-methylpentanoate <=> (S)-3-Methyl-2-oxopentanoic acid. (R)-2,3-Dihydroxy-3-methylpentanoate <=> (S)-3-Methyl-2-oxopentanoic acid + H2O (R05070, EC 4.2.1.9). Catalysed by dihydroxy-acid dehydratase: ilvD.
10) (S)-3-Methyl-2-oxopentanoic acid <=> L-Isoleucine. Reaction R02199.

[De novo purine biosynthesis, PRPP + glutamine => IMP (module M00048, complete in this genome)]
1) 5-Phospho-alpha-D-ribose 1-diphosphate + L-Glutamine <=> 5-Phosphoribosylamine. 5-Phosphoribosylamine + Diphosphate + L-Glutamate <=> L-Glutamine + 5-Phospho-alpha-D-ribose 1-diphosphate + H2O (R01072, EC 2.4.2.14). Catalysed by amidophosphoribosyltransferase: purF (KM842_10315).
2) 5-Phosphoribosylamine <=> 5'-Phosphoribosylglycinamide. ATP + 5-Phosphoribosylamine + Glycine <=> ADP + Orthophosphate + 5'-Phosphoribosylglycinamide (R04144, EC 6.3.4.13). Catalysed by phosphoribosylamine---glycine ligase: purD (KM842_10335).
3) 5'-Phosphoribosylglycinamide <=> 5'-Phosphoribosyl-N-formylglycinamide. Reaction R04325 or R06974.
4) 5'-Phosphoribosyl-N-formylglycinamide <=> 2-(Formamido)-N1-(5'-phosphoribosyl)acetamidine. ATP + 5'-Phosphoribosyl-N-formylglycinamide + L-Glutamine + H2O <=> ADP + Orthophosphate + 2-(Formamido)-N1-(5'-phosphoribosyl)acetamidine + L-Glutamate (R04463, EC 6.3.5.3). Catalysed by phosphoribosylformylglycinamidine synthase subunit PurS: purS (KM842_10445); phosphoribosylformylglycinamidine synthase subunit PurQ / glutaminase: purQ (KM842_10450); phosphoribosylformylglycinamidine synthase subunit PurL: purL (KM842_10455).
5) 2-(Formamido)-N1-(5'-phosphoribosyl)acetamidine <=> Aminoimidazole ribotide. ATP + 2-(Formamido)-N1-(5'-phosphoribosyl)acetamidine <=> ADP + Orthophosphate + Aminoimidazole ribotide (R04208, EC 6.3.3.1). Catalysed by phosphoribosylformylglycinamidine cyclo-ligase: purM (KM842_10310).
6) Aminoimidazole ribotide <=> 5-Carboxyamino-1-(5-phospho-D-ribosyl)imidazole. Reaction R07404.
7) 5-Carboxyamino-1-(5-phospho-D-ribosyl)imidazole <=> 1-(5-Phospho-D-ribosyl)-5-amino-4-imidazolecarboxylate (R07405, EC 5.4.99.18). Catalysed by 5-(carboxyamino)imidazole ribonucleotide mutase: purE (KM842_03025).
8) 1-(5-Phospho-D-ribosyl)-5-amino-4-imidazolecarboxylate <=> 1-(5'-Phosphoribosyl)-5-amino-4-(N-succinocarboxamide)-imidazole. Reaction R04591.
9) 1-(5'-Phosphoribosyl)-5-amino-4-(N-succinocarboxamide)-imidazole <=> 1-(5'-Phosphoribosyl)-5-amino-4-imidazolecarboxamide. 1-(5'-Phosphoribosyl)-5-amino-4-(N-succinocarboxamide)-imidazole <=> Fumarate + 1-(5'-Phosphoribosyl)-5-amino-4-imidazolecarboxamide (R04559, EC 4.3.2.2). Catalysed by adenylosuccinate lyase: purB (KM842_11550).
10) 1-(5'-Phosphoribosyl)-5-amino-4-imidazolecarboxamide <=> 1-(5'-Phosphoribosyl)-5-formamido-4-imidazolecarboxamide. 10-Formyltetrahydrofolate + 1-(5'-Phosphoribosyl)-5-amino-4-imidazolecarboxamide <=> Tetrahydrofolate + 1-(5'-Phosphoribosyl)-5-formamido-4-imidazolecarboxamide (R04560, EC 2.1.2.3). Catalysed by phosphoribosylaminoimidazolecarboxamide formyltransferase / IMP cyclohydrolase: purH (KM842_14950).
11) 1-(5'-Phosphoribosyl)-5-formamido-4-imidazolecarboxamide <=> IMP. IMP + H2O <=> 1-(5'-Phosphoribosyl)-5-formamido-4-imidazolecarboxamide (R01127, EC 3.5.4.10). Catalysed by phosphoribosylaminoimidazolecarboxamide formyltransferase / IMP cyclohydrolase: purH.

[Deoxyribonucleotide biosynthesis, ADP/GDP/CDP/UDP => dATP/dGTP/dCTP/dUTP (module M00053, complete in this genome)]
1) ADP <=> dADP. dADP + Thioredoxin disulfide + H2O <=> Thioredoxin + ADP (R02017, EC 1.17.4.1). Catalysed by ribonucleoside-diphosphate reductase alpha chain: nrdE (KM842_00185); ribonucleoside-diphosphate reductase beta chain: nrdF (KM842_00190).
2) dADP <=> dATP. ATP + dADP <=> ADP + dATP (R01137, EC 2.7.4.6). Catalysed by nucleoside-diphosphate kinase: ndk (KM842_08065).
3) New starting compound: GDP <=> dGDP. dGDP + Thioredoxin disulfide + H2O <=> GDP + Thioredoxin (R02019, EC 1.17.4.1). Catalysed by ribonucleoside-diphosphate reductase alpha chain: nrdE; ribonucleoside-diphosphate reductase beta chain: nrdF.
4) dGDP <=> dGTP. ATP + dGDP <=> ADP + dGTP (R01857, EC 2.7.4.6). Catalysed by nucleoside-diphosphate kinase: ndk.
5) New starting compound: CDP <=> dCDP. dCDP + Thioredoxin disulfide + H2O <=> Thioredoxin + CDP (R02024, EC 1.17.4.1). Catalysed by ribonucleoside-diphosphate reductase alpha chain: nrdE; ribonucleoside-diphosphate reductase beta chain: nrdF.
6) dCDP <=> dCTP. ATP + dCDP <=> ADP + dCTP (R02326, EC 2.7.4.6). Catalysed by nucleoside-diphosphate kinase: ndk.
7) New starting compound: UDP <=> dUDP. dUDP + Thioredoxin disulfide + H2O <=> Thioredoxin + UDP (R02018, EC 1.17.4.1). Catalysed by ribonucleoside-diphosphate reductase alpha chain: nrdE; ribonucleoside-diphosphate reductase beta chain: nrdF.
8) dUDP <=> dUTP. ATP + dUDP <=> ADP + dUTP (R02331, EC 2.7.4.6). Catalysed by nucleoside-diphosphate kinase: ndk.

[Glycolysis (Embden-Meyerhof pathway), glucose => pyruvate (module M00001, complete in this genome)]
1) alpha-D-Glucose <=> alpha-D-Glucose 6-phosphate. ATP + alpha-D-Glucose <=> ADP + alpha-D-Glucose 6-phosphate (R01786, EC 2.7.1.2). Catalysed by glucokinase: KM842_05260. Alternatively: Polyphosphate + alpha-D-Glucose <=> Polyphosphate + alpha-D-Glucose 6-phosphate (R02189, EC 2.7.1.63). Catalysed by polyphosphate glucokinase: KM842_06045.
2) alpha-D-Glucose 6-phosphate <=> D-Fructose 6-phosphate. Reaction R13199.
3) D-Fructose 6-phosphate <=> D-Fructose 1,6-bisphosphate. ATP + D-Fructose 6-phosphate <=> ADP + D-Fructose 1,6-bisphosphate (R00756, EC 2.7.1.11). Catalysed by ATP-dependent phosphofructokinase / diphosphate-dependent phosphofructokinase: KM842_12865.
4) D-Fructose 1,6-bisphosphate <=> Glycerone phosphate + D-Glyceraldehyde 3-phosphate (R01068, EC 4.1.2.13). Catalysed by fructose-bisphosphate aldolase, class II: fbaA (KM842_09135).
5) Glycerone phosphate <=> D-Glyceraldehyde 3-phosphate. D-Glyceraldehyde 3-phosphate <=> Glycerone phosphate (R01015, EC 5.3.1.1). Catalysed by triosephosphate isomerase (TIM): tpiA (KM842_04785).
6) D-Glyceraldehyde 3-phosphate <=> 3-Phospho-D-glyceroyl phosphate. D-Glyceraldehyde 3-phosphate + Orthophosphate + NAD+ <=> 3-Phospho-D-glyceroyl phosphate + NADH + H+ (R01061, EC 1.2.1.12). Catalysed by glyceraldehyde 3-phosphate dehydrogenase (phosphorylating): gap (KM842_04775).
7) 3-Phospho-D-glyceroyl phosphate <=> 3-Phospho-D-glycerate. Reaction R01512.
8) 3-Phospho-D-glycerate <=> 2-Phospho-D-glycerate. Reaction R01518.
9) 2-Phospho-D-glycerate <=> Phosphoenolpyruvate. 2-Phospho-D-glycerate <=> Phosphoenolpyruvate + H2O (R00658, EC 4.2.1.11). Catalysed by enolase 1/2/3: eno (KM842_09280).
10) Phosphoenolpyruvate <=> Pyruvate. ATP + Pyruvate <=> ADP + Phosphoenolpyruvate (R00200, EC 2.7.1.40). Catalysed by pyruvate kinase: pyk (KM842_04690).

[Histidine biosynthesis, PRPP => histidine (module M00026, complete in this genome)]
1) 5-Phospho-alpha-D-ribose 1-diphosphate <=> 1-(5-Phospho-D-ribosyl)-ATP. Reaction R01071.
2) 1-(5-Phospho-D-ribosyl)-ATP <=> Phosphoribosyl-AMP. Reaction R04035.
3) Phosphoribosyl-AMP <=> 5-(5-Phospho-D-ribosylaminoformimino)-1-(5-phosphoribosyl)-imidazole-4-carboxamide. Phosphoribosyl-AMP + H2O <=> 5-(5-Phospho-D-ribosylaminoformimino)-1-(5-phosphoribosyl)-imidazole-4-carboxamide (R04037, EC 3.5.4.19). Catalysed by phosphoribosyl-AMP cyclohydrolase: hisI (KM842_04640).
4) 5-(5-Phospho-D-ribosylaminoformimino)-1-(5-phosphoribosyl)-imidazole-4-carboxamide <=> N-(5'-Phospho-D-1'-ribulosylformimino)-5-amino-1-(5''-phospho-D-ribosyl)-4-imidazolecarboxamide (R04640, EC 5.3.1.16). Catalysed by phosphoribosyl isomerase A: priA (KM842_07665).
5) N-(5'-Phospho-D-1'-ribulosylformimino)-5-amino-1-(5''-phospho-D-ribosyl)-4-imidazolecarboxamide <=> D-erythro-1-(Imidazol-4-yl)glycerol 3-phosphate. N-(5'-Phospho-D-1'-ribulosylformimino)-5-amino-1-(5''-phospho-D-ribosyl)-4-imidazolecarboxamide + L-Glutamine <=> D-erythro-1-(Imidazol-4-yl)glycerol 3-phosphate + 1-(5'-Phosphoribosyl)-5-amino-4-imidazolecarboxamide + L-Glutamate (R04558, EC 4.3.2.10). Catalysed by imidazole glycerol-phosphate synthase subunit HisF: hisF (KM842_04635); imidazole glycerol-phosphate synthase subunit HisH: hisH (KM842_07670).
6) D-erythro-1-(Imidazol-4-yl)glycerol 3-phosphate <=> 3-(Imidazol-4-yl)-2-oxopropyl phosphate. D-erythro-1-(Imidazol-4-yl)glycerol 3-phosphate <=> 3-(Imidazol-4-yl)-2-oxopropyl phosphate + H2O (R03457, EC 4.2.1.19). Catalysed by imidazoleglycerol-phosphate dehydratase: hisB (KM842_07675).
7) 3-(Imidazol-4-yl)-2-oxopropyl phosphate <=> L-Histidinol phosphate. Reaction R03243.
8) L-Histidinol phosphate <=> L-Histidinol. Reaction R03013.
9) L-Histidinol <=> L-Histidinal. L-Histidinol + NAD+ <=> L-Histidinal + NADH + H+ (R03012, EC 1.1.1.23). Catalysed by histidinol dehydrogenase: hisD (KM842_06625).
10) L-Histidinal <=> L-Histidine. L-Histidinal + H2O + NAD+ <=> L-Histidine + NADH + H+ (R01163, EC 1.1.1.23). Catalysed by histidinol dehydrogenase: hisD.

[C5 isoprenoid biosynthesis, non-mevalonate pathway (module M00096, complete in this genome)]
1) D-Glyceraldehyde 3-phosphate + Pyruvate <=> 1-Deoxy-D-xylulose 5-phosphate. Pyruvate + D-Glyceraldehyde 3-phosphate <=> 1-Deoxy-D-xylulose 5-phosphate + CO2 (R05636, EC 2.2.1.7). Catalysed by 1-deoxy-D-xylulose-5-phosphate synthase: dxs (KM842_05885).
2) 1-Deoxy-D-xylulose 5-phosphate <=> 2-C-Methyl-D-erythritol 4-phosphate. Reaction R05688.
3) 2-C-Methyl-D-erythritol 4-phosphate <=> 4-(Cytidine 5'-diphospho)-2-C-methyl-D-erythritol. 2-C-Methyl-D-erythritol 4-phosphate + CTP <=> 4-(Cytidine 5'-diphospho)-2-C-methyl-D-erythritol + Diphosphate (R05633, EC 2.7.7.60). Catalysed by 2-C-methyl-D-erythritol 4-phosphate cytidylyltransferase / 2-C-methyl-D-erythritol 2,4-cyclodiphosphate synthase: ispF (KM842_15320).
4) 4-(Cytidine 5'-diphospho)-2-C-methyl-D-erythritol <=> 2-Phospho-4-(cytidine 5'-diphospho)-2-C-methyl-D-erythritol. Reaction R05634.
5) 2-Phospho-4-(cytidine 5'-diphospho)-2-C-methyl-D-erythritol <=> 2-C-Methyl-D-erythritol 2,4-cyclodiphosphate. 2-Phospho-4-(cytidine 5'-diphospho)-2-C-methyl-D-erythritol <=> 2-C-Methyl-D-erythritol 2,4-cyclodiphosphate + CMP (R05637, EC 4.6.1.12). Catalysed by 2-C-methyl-D-erythritol 4-phosphate cytidylyltransferase / 2-C-methyl-D-erythritol 2,4-cyclodiphosphate synthase: ispF.
6) 2-C-Methyl-D-erythritol 2,4-cyclodiphosphate <=> 1-Hydroxy-2-methyl-2-butenyl 4-diphosphate. 2-C-Methyl-D-erythritol 2,4-cyclodiphosphate + 2 Reduced ferredoxin <=> 1-Hydroxy-2-methyl-2-butenyl 4-diphosphate + H2O + 2 Oxidized ferredoxin (R08689, EC 1.17.7.1). Catalysed by (E)-4-hydroxy-3-methylbut-2-enyl-diphosphate synthase: ispG (KM842_04420). Alternatively: 1-Hydroxy-2-methyl-2-butenyl 4-diphosphate + H2O + Oxidized flavodoxin <=> 2-C-Methyl-D-erythritol 2,4-cyclodiphosphate + Reduced flavodoxin (R10859, EC 1.17.7.3). Catalysed by (E)-4-hydroxy-3-methylbut-2-enyl-diphosphate synthase: ispG.
7) 1-Hydroxy-2-methyl-2-butenyl 4-diphosphate <=> Isopentenyl diphosphate. Reaction R05884.
8) Isopentenyl diphosphate <=> Dimethylallyl diphosphate (R01123, EC 5.3.3.2). Catalysed by isopentenyl-diphosphate Delta-isomerase: idi (KM842_11270).

[UDP-MurNAc biosynthesis, Fru-6P => UDP-MurNAc (module M00995, complete in this genome)]
1) D-Fructose 6-phosphate <=> D-Glucosamine 6-phosphate. L-Glutamine + D-Fructose 6-phosphate <=> L-Glutamate + D-Glucosamine 6-phosphate (R00768, EC 2.6.1.16). Catalysed by glutamine---fructose-6-phosphate transaminase (isomerizing): glmS (KM842_03895), glmS (KM842_14675).
2) D-Glucosamine 6-phosphate <=> alpha-D-Glucosamine 1-phosphate. Reaction R02060.
3) alpha-D-Glucosamine 1-phosphate <=> N-Acetyl-alpha-D-glucosamine 1-phosphate. Acetyl-CoA + alpha-D-Glucosamine 1-phosphate <=> CoA + N-Acetyl-alpha-D-glucosamine 1-phosphate (R05332, EC 2.3.1.157). Catalysed by bifunctional UDP-N-acetylglucosamine pyrophosphorylase / glucosamine-1-phosphate N-acetyltransferase: glmU (KM842_09375).
4) N-Acetyl-alpha-D-glucosamine 1-phosphate <=> UDP-N-acetyl-alpha-D-glucosamine. UTP + N-Acetyl-alpha-D-glucosamine 1-phosphate <=> Diphosphate + UDP-N-acetyl-alpha-D-glucosamine (R00416, EC 2.7.7.23). Catalysed by bifunctional UDP-N-acetylglucosamine pyrophosphorylase / glucosamine-1-phosphate N-acetyltransferase: glmU.
5) UDP-N-acetyl-alpha-D-glucosamine <=> UDP-N-acetyl-3-(1-carboxyvinyl)-D-glucosamine. Phosphoenolpyruvate + UDP-N-acetyl-alpha-D-glucosamine <=> UDP-N-acetyl-3-(1-carboxyvinyl)-D-glucosamine + Orthophosphate (R00660, EC 2.5.1.7). Catalysed by UDP-N-acetylglucosamine 1-carboxyvinyltransferase: murA (KM842_03550).
6) UDP-N-acetyl-3-(1-carboxyvinyl)-D-glucosamine <=> UDP-N-acetylmuramate. UDP-N-acetylmuramate + NAD+ <=> UDP-N-acetyl-3-(1-carboxyvinyl)-D-glucosamine + NADH + H+ (R03191, EC 1.3.1.98). Catalysed by UDP-N-acetylmuramate dehydrogenase: KM842_02405. Alternatively: UDP-N-acetylmuramate + NADP+ <=> UDP-N-acetyl-3-(1-carboxyvinyl)-D-glucosamine + NADPH + H+ (R03192, EC 1.3.1.98). Catalysed by UDP-N-acetylmuramate dehydrogenase: KM842_02405.

[Lysine biosynthesis, succinyl-DAP pathway, aspartate => lysine (module M00016, complete in this genome)]
1) L-Aspartate <=> 4-Phospho-L-aspartate. Reaction R00480.
2) 4-Phospho-L-aspartate <=> L-Aspartate 4-semialdehyde. Reaction R02291.
3) L-Aspartate 4-semialdehyde <=> (2S,4S)-4-Hydroxy-2,3,4,5-tetrahydrodipicolinate. L-Aspartate 4-semialdehyde + Pyruvate <=> (2S,4S)-4-Hydroxy-2,3,4,5-tetrahydrodipicolinate + H2O (R10147, EC 4.3.3.7). Catalysed by 4-hydroxy-tetrahydrodipicolinate synthase: dapA (KM842_07760).
4) (2S,4S)-4-Hydroxy-2,3,4,5-tetrahydrodipicolinate <=> 2,3,4,5-Tetrahydrodipicolinate. Reaction R04198 or R04199.
5) 2,3,4,5-Tetrahydrodipicolinate <=> N-Succinyl-2-L-amino-6-oxoheptanedioate. Succinyl-CoA + 2,3,4,5-Tetrahydrodipicolinate + H2O <=> CoA + N-Succinyl-2-L-amino-6-oxoheptanedioate (R04365, EC 2.3.1.117). Catalysed by 2,3,4,5-tetrahydropyridine-2,6-dicarboxylate N-succinyltransferase: dapD (KM842_08905).
6) N-Succinyl-2-L-amino-6-oxoheptanedioate <=> N-Succinyl-LL-2,6-diaminoheptanedioate. Reaction R04475.
7) N-Succinyl-LL-2,6-diaminoheptanedioate <=> LL-2,6-Diaminoheptanedioate. N-Succinyl-LL-2,6-diaminoheptanedioate + H2O <=> Succinate + LL-2,6-Diaminoheptanedioate (R02734, EC 3.5.1.18). Catalysed by succinyl-diaminopimelate desuccinylase: dapE (KM842_08900).
8) LL-2,6-Diaminoheptanedioate <=> meso-2,6-Diaminoheptanedioate (R02735, EC 5.1.1.7). Catalysed by diaminopimelate epimerase: dapF (KM842_07705).
9) meso-2,6-Diaminoheptanedioate <=> L-Lysine. meso-2,6-Diaminoheptanedioate <=> L-Lysine + CO2 (R00451, EC 4.1.1.20). Catalysed by diaminopimelate decarboxylase: lysA (KM842_04240).

[Pyrimidine deoxyribonucleotide biosynthesis, UDP => dTTP (module M00938, complete in this genome)]
1) UDP <=> dUDP. Reaction R02018 (nrdE, nrdF), as in step 7 of module M00053.
2) dUDP <=> dUTP. Reaction R02331 (ndk), as in step 8 of module M00053.
3) dUTP <=> dUMP. dUTP + H2O <=> dUMP + Diphosphate (R02100, EC 3.6.1.23). Catalysed by dUTP diphosphatase: dut (KM842_05905).
4) dUMP <=> dTMP. Reaction R02101 or R06613.
5) dTMP <=> dTDP. ATP + dTMP <=> ADP + dTDP (R02094, EC 2.7.4.9). Catalysed by dTMP kinase: tmk (KM842_02705).
6) dTDP <=> dTTP. ATP + dTDP <=> ADP + dTTP (R02093, EC 2.7.4.6). Catalysed by nucleoside-diphosphate kinase: ndk.

[Ornithine-ammonia cycle (module M00978, complete in this genome)]
1) Ammonia <=> L-Glutamine. ATP + L-Glutamate + Ammonia <=> ADP + Orthophosphate + L-Glutamine (R00253, EC 6.3.1.2). Catalysed by glutamine synthetase: glnA (KM842_05995), glnA (KM842_06020).
2) L-Glutamine <=> Carbamoyl phosphate. 2 ATP + L-Glutamine + HCO3- + H2O <=> 2 ADP + Orthophosphate + L-Glutamate + Carbamoyl phosphate (R00575, EC 6.3.5.5). Catalysed by carbamoyl-phosphate synthase large subunit: carB (KM842_04575); carbamoyl-phosphate synthase small subunit: carA (KM842_04570).
3) Carbamoyl phosphate <=> L-Citrulline. Carbamoyl phosphate + L-Ornithine <=> Orthophosphate + L-Citrulline (R01398, EC 2.1.3.3). Catalysed by ornithine carbamoyltransferase: argF (KM842_15740).
4) L-Citrulline <=> N-(L-Arginino)succinate. Reaction R01954.
5) N-(L-Arginino)succinate <=> L-Arginine. N-(L-Arginino)succinate <=> Fumarate + L-Arginine (R01086, EC 4.3.2.1). Catalysed by argininosuccinate lyase: argH (KM842_15750).
6) L-Arginine <=> CO2 + Ammonia. L-Arginine + 2 H2O <=> L-Ornithine + CO2 + 2 Ammonia (R13308, EC 3.5.3.27). Catalysed by arginine dihydrolase: KM842_12720.

[Shikimate pathway, phosphoenolpyruvate + erythrose-4P => chorismate (module M00022, complete in this genome)]
1) Phosphoenolpyruvate + D-Erythrose 4-phosphate <=> 2-Dehydro-3-deoxy-D-arabino-heptonate 7-phosphate. Reaction R01826.
2) 2-Dehydro-3-deoxy-D-arabino-heptonate 7-phosphate <=> 3-Dehydroquinate. 2-Dehydro-3-deoxy-D-arabino-heptonate 7-phosphate <=> 3-Dehydroquinate + Orthophosphate (R03083, EC 4.2.3.4). Catalysed by 3-dehydroquinate synthase: aroB (KM842_04530).
3) 3-Dehydroquinate <=> 3-Dehydroshikimate. 3-Dehydroquinate <=> 3-Dehydroshikimate + H2O (R03084, EC 4.2.1.10). Catalysed by 3-dehydroquinate dehydratase II: aroQ (KM842_01965).
4) 3-Dehydroshikimate <=> Shikimate. Reaction R02413.
5) Shikimate <=> Shikimate 3-phosphate. Reaction R02412.
6) Shikimate 3-phosphate <=> 5-O-(1-Carboxyvinyl)-3-phosphoshikimate. Phosphoenolpyruvate + Shikimate 3-phosphate <=> Orthophosphate + 5-O-(1-Carboxyvinyl)-3-phosphoshikimate (R03460, EC 2.5.1.19). Catalysed by 3-phosphoshikimate 1-carboxyvinyltransferase: aroA (KM842_03935).
7) 5-O-(1-Carboxyvinyl)-3-phosphoshikimate <=> Chorismate. 5-O-(1-Carboxyvinyl)-3-phosphoshikimate <=> Chorismate + Orthophosphate (R01714, EC 4.2.3.5). Catalysed by chorismate synthase: aroC (KM842_04520).

[UDP-Glc biosynthesis, Glc => UDP-Glc (module M00549, complete in this genome)]
1) alpha-D-Glucose <=> alpha-D-Glucose 6-phosphate. Reaction R01786 (KM842_05260), as in step 1 of module M00001. Alternatively: Reaction R02189 (KM842_06045), as in step 1 of module M00001.
2) alpha-D-Glucose 6-phosphate <=> D-Glucose 1-phosphate. D-Glucose 1-phosphate <=> alpha-D-Glucose 6-phosphate (R00959, EC 5.4.2.2). Catalysed by phosphoglucomutase: pgm (KM842_10035).
3) D-Glucose 1-phosphate <=> UDP-glucose. UTP + D-Glucose 1-phosphate <=> Diphosphate + UDP-glucose (R00289, EC 2.7.7.9). Catalysed by UTP--glucose-1-phosphate uridylyltransferase: galU (KM842_15620).

[Glycine cleavage system (module M00621, complete in this genome)]
1) Glycine + Lipoylprotein <=> [Protein]-S8-aminomethyldihydrolipoyllysine + CO2 (R03425, EC 1.4.4.2). Catalysed by glycine cleavage system P protein (glycine dehydrogenase): gcvP (KM842_09015).
2) [Protein]-S8-aminomethyldihydrolipoyllysine + Tetrahydrofolate <=> Dihydrolipoylprotein + 5,10-Methylenetetrahydrofolate + Ammonia (R04125, EC 2.1.2.10). Catalysed by glycine cleavage system T protein (aminomethyltransferase): gcvT (KM842_09025).
3) Dihydrolipoylprotein <=> Lipoylprotein. Dihydrolipoylprotein + NAD+ <=> Lipoylprotein + NADH + H+ (R03815, EC 1.8.1.4). Catalysed by dihydrolipoyl dehydrogenase: lpdA (KM842_05975).
4) From the substrate of step 2: Glycine + Tetrahydrofolate <=> Ammonia + 5,10-Methylenetetrahydrofolate. Glycine + Tetrahydrofolate + NAD+ <=> 5,10-Methylenetetrahydrofolate + Ammonia + CO2 + NADH + H+ (R01221, EC 1.4.1.27). Catalysed by glycine cleavage system P protein (glycine dehydrogenase): gcvP; dihydrolipoyl dehydrogenase: lpdA; glycine cleavage system T protein (aminomethyltransferase): gcvT; glycine cleavage system H protein: gcvH (KM842_09020).

[Lipoic acid biosynthesis, plants and bacteria, octanoyl-ACP => dihydrolipoyl-E2/H (module M00881, complete in this genome)]
1) Octanoyl-[acp] <=> [Lipoyl-carrier protein E2]-N6-octanoyl-L-lysine. Octanoyl-[acp] + Lipoyl-carrier protein E2 <=> [Lipoyl-carrier protein E2]-N6-octanoyl-L-lysine + Acyl-carrier protein (R12427, EC 2.3.1.181). Catalysed by lipoyl(octanoyl) transferase: lipB (KM842_03645).
2) [Lipoyl-carrier protein E2]-N6-octanoyl-L-lysine <=> Enzyme N6-(dihydrolipoyl)lysine. [Lipoyl-carrier protein E2]-N6-octanoyl-L-lysine + [Fe-S] cluster scaffold protein carrying a [4Fe-4S]2+ cluster + 2 S-Adenosyl-L-methionine + 2 Reduced [2Fe-2S] ferredoxin + 8 H+ <=> Enzyme N6-(dihydrolipoyl)lysine + [Fe-S] cluster scaffold protein + 2 Hydrogen sulfide + 4 Fe2+ + 2 L-Methionine + 2 5'-Deoxyadenosine + 2 Oxidized [2Fe-2S] ferredoxin (R12423, EC 2.8.1.8). Catalysed by lipoyl synthase: lipA (KM842_03640).
3) From the substrate of step 1: Octanoyl-[acp] <=> [Glycine cleavage system H]-N6-octanoyl-L-lysine. Octanoyl-[acp] + Glycine cleavage system H <=> [Glycine cleavage system H]-N6-octanoyl-L-lysine + Acyl-carrier protein (R12428, EC 2.3.1.181). Catalysed by lipoyl(octanoyl) transferase: lipB.
4) [Glycine cleavage system H]-N6-octanoyl-L-lysine <=> Dihydrolipoylprotein. [Glycine cleavage system H]-N6-octanoyl-L-lysine + [Fe-S] cluster scaffold protein carrying a [4Fe-4S]2+ cluster + 2 S-Adenosyl-L-methionine + 2 Reduced [2Fe-2S] ferredoxin + 8 H+ <=> Dihydrolipoylprotein + [Fe-S] cluster scaffold protein + 2 Hydrogen sulfide + 4 Fe2+ + 2 L-Methionine + 2 5'-Deoxyadenosine + 2 Oxidized [2Fe-2S] ferredoxin (R12424, EC 2.8.1.8). Catalysed by lipoyl synthase: lipA.

[Thiamine salvage pathway, HMP/HET => TMP (module M00899, complete in this genome)]
1) 5-(2-Hydroxyethyl)-4-methylthiazole <=> 4-Methyl-5-(2-phosphooxyethyl)thiazole. ATP + 5-(2-Hydroxyethyl)-4-methylthiazole <=> ADP + 4-Methyl-5-(2-phosphooxyethyl)thiazole (R04448, EC 2.7.1.50). Catalysed by hydroxyethylthiazole kinase: thiM (KM842_06925).
2) New starting compound: 4-Amino-5-hydroxymethyl-2-methylpyrimidine <=> 4-Amino-2-methyl-5-(phosphooxymethyl)pyrimidine. ATP + 4-Amino-5-hydroxymethyl-2-methylpyrimidine <=> ADP + 4-Amino-2-methyl-5-(phosphooxymethyl)pyrimidine (R03471, EC 2.7.1.49). Catalysed by hydroxymethylpyrimidine kinase / phosphomethylpyrimidine kinase / thiamine-phosphate diphosphorylase: thiD (KM842_06935).
3) 4-Amino-2-methyl-5-(phosphooxymethyl)pyrimidine <=> 4-Amino-5-hydroxymethyl-2-methylpyrimidine diphosphate. ATP + 4-Amino-2-methyl-5-(phosphooxymethyl)pyrimidine <=> ADP + 4-Amino-5-hydroxymethyl-2-methylpyrimidine diphosphate (R04509, EC 2.7.4.7). Catalysed by hydroxymethylpyrimidine kinase / phosphomethylpyrimidine kinase / thiamine-phosphate diphosphorylase: thiD.
4) 4-Amino-5-hydroxymethyl-2-methylpyrimidine diphosphate + 4-Methyl-5-(2-phosphooxyethyl)thiazole <=> Thiamin monophosphate. 4-Amino-5-hydroxymethyl-2-methylpyrimidine diphosphate + 4-Methyl-5-(2-phosphooxyethyl)thiazole <=> Diphosphate + Thiamin monophosphate (R03223, EC 2.5.1.3). Catalysed by hydroxymethylpyrimidine kinase / phosphomethylpyrimidine kinase / thiamine-phosphate diphosphorylase: thiD.

[Pentose phosphate pathway, non-oxidative phase, fructose-6P => ribose-5P (module M00007, complete in this genome)]
1) D-Fructose 6-phosphate + D-Glyceraldehyde 3-phosphate <=> D-Erythrose 4-phosphate + D-Xylulose 5-phosphate. Reaction R01067.
2) D-Erythrose 4-phosphate + D-Fructose 6-phosphate <=> Sedoheptulose 7-phosphate + D-Glyceraldehyde 3-phosphate. Sedoheptulose 7-phosphate + D-Glyceraldehyde 3-phosphate <=> D-Erythrose 4-phosphate + D-Fructose 6-phosphate (R08575, EC 2.2.1.2). Catalysed by transaldolase: tal (KM842_04820).
